Cardiolipin Biosynthesis CL(8:0/11:0/11:0/17:0) (SMP0226591)

Organism: Homo sapiens
Category: Metabolite Pathway / Metabolic

Summary:
Cardiolipin (CL) is an important component of the inner mitochondrial membrane where it constitutes about 20% of the total lipid composition. It is essential for the optimal function of numerous enzymes that are involved in mitochondrial energy metabolism (Wikipedia). Cardiolipin biosynthesis occurs mainly in the mitochondria, but there also exists an alternative synthesis route for CDP-diacylglycerol that takes place in the endoplasmic reticulum. This second route may supplement this pathway. All membrane-localized enzymes are coloured dark green in the image. First, dihydroxyacetone phosphate (or glycerone phosphate) from glycolysis is used by the cytosolic enzyme glycerol-3-phosphate dehydrogenase [NAD(+)] to synthesize sn-glycerol 3-phosphate. Second, the mitochondrial outer membrane enzyme glycerol-3-phosphate acyltransferase esterifies an acyl-group to the sn-1 position of sn-glycerol 3-phosphate to form 1-acyl-sn-glycerol 3-phosphate (lysophosphatidic acid or LPA). Third, the enzyme 1-acyl-sn-glycerol-3-phosphate acyltransferase converts LPA into phosphatidic acid (PA or 1,2-diacyl-sn-glycerol 3-phosphate) by esterifying an acyl-group to the sn-2 position of the glycerol backbone. PA is then transferred to the inner mitochondrial membrane to continue cardiolipin synthesis. Fourth, magnesium-dependent phosphatidate cytidylyltransferase catalyzes the conversion of PA into CDP-diacylglycerol. Fifth, CDP-diacylglycerol--glycerol-3-phosphate 3-phosphatidyltransferase synthesizes phosphatidylglycerophosphate (PGP). Sixth, phosphatidylglycerophosphatase and protein-tyrosine phosphatase dephosphorylates PGP to form phosphatidylglycerol (PG). Last, cardiolipin synthase catalyzes the synthesis of cardiolipin by transferring a phosphatidyl group from a second CDP-diacylglycerol to PG. It requires a divalent metal cation cofactor.

Reactions among these elements:
1. Dihydroxyacetone phosphate + NADH => Glycerol 3-phosphate + NAD; catalysed by Glycerol-3-phosphate dehydrogenase [NAD(+)], cytoplasmic (GPD1)
2. Octanoyl-CoA + Glycerol 3-phosphate => Coenzyme A + LysoPA(8:0/0:0); catalysed by Glycerol-3-phosphate acyltransferase (GPAM)

Proteins:
Glycerol-3-phosphate dehydrogenase [NAD(+)], cytoplasmic (GPD1, P21695); 1-Acyl-sn-glycerol-3-phosphate acyltransferase epsilon (AGPAT5, Q9NUQ2); Phosphatidate cytidylyltransferase 2 (CDS2, O95674); CDP-diacylglycerol--glycerol-3-phosphate 3-phosphatidyltransferase, mitochondrial (PGS1, Q32NB8); Phosphatidylglycerophosphatase and protein-tyrosine phosphatase 1 (PTPMT1, Q8WUK0); Cardiolipin synthase (CRLS1, Q9UJA2); Glycerol-3-phosphate acyltransferase

Genes in the diagram:
GPAM

Metabolites:
Coenzyme A; Cytidine monophosphate; Cytidine triphosphate; Dihydroxyacetone phosphate; Glycerol 3-phosphate; Hydrogen Ion; LysoPA(8:0/0:0); NAD; NADH; Octanoyl-CoA; PG(16:0/16:0); Phosphate; Pyrophosphate; Undecanoyl-CoA; Water

References:
PMID 16678169, PMID 21173190, PMID 22409430, PMID 16460752, PMID 24549054, PMID 7772607, PMID 14702039, PMID 17974005